Cardiolipin Biosynthesis CL(22:5(7Z,10Z,13Z,16Z,19Z)/16:0/16:1(9Z)/18:0) (SMP0683446)

Organism: Rattus norvegicus
Category: Metabolite Pathway / Metabolic
Propagated by homology from SMP0234031

Summary
Cardiolipin (CL) is an important component of the inner mitochondrial membrane where it constitutes about 20% of the total lipid composition. It is essential for the optimal function of numerous enzymes that are involved in mitochondrial energy metabolism (Wikipedia). Cardiolipin biosynthesis occurs mainly in the mitochondria, but there also exists an alternative synthesis route for CDP-diacylglycerol that takes place in the endoplasmic reticulum. This second route may supplement this pathway. All membrane-localized enzymes are coloured dark green in the image. First, dihydroxyacetone phosphate (or glycerone phosphate) from glycolysis is used by the cytosolic enzyme glycerol-3-phosphate dehydrogenase [NAD(+)] to synthesize sn-glycerol 3-phosphate. Second, the mitochondrial outer membrane enzyme glycerol-3-phosphate acyltransferase esterifies an acyl-group to the sn-1 position of sn-glycerol 3-phosphate to form 1-acyl-sn-glycerol 3-phosphate (lysophosphatidic acid or LPA). Third, the enzyme 1-acyl-sn-glycerol-3-phosphate acyltransferase converts LPA into phosphatidic acid (PA or 1,2-diacyl-sn-glycerol 3-phosphate) by esterifying an acyl-group to the sn-2 position of the glycerol backbone. PA is then transferred to the inner mitochondrial membrane to continue cardiolipin synthesis. Fourth, magnesium-dependent phosphatidate cytidylyltransferase catalyzes the conversion of PA into CDP-diacylglycerol. Fifth, CDP-diacylglycerol--glycerol-3-phosphate 3-phosphatidyltransferase synthesizes phosphatidylglycerophosphate (PGP). Sixth, phosphatidylglycerophosphatase and protein-tyrosine phosphatase dephosphorylates PGP to form phosphatidylglycerol (PG). Last, cardiolipin synthase catalyzes the synthesis of cardiolipin by transferring a phosphatidyl group from a second CDP-diacylglycerol to PG. It requires a divalent metal cation cofactor.

References
PMID 15057822, PMID 22673903, PMID 15489334, PMID 15632090